One subsystem of SRR9220463.asm1 (Gibbons-Lab/2021_microbiome_course_data), a genome-scale metabolic model of an organism or community that the file does not name: 5 reactions and 16 genes.
The model file names no subsystems; reactions are grouped by the subsystem or pathway that their identifiers have in BiGG, VMH, KEGG or MetaCyc, so a group may be only a fragment of its pathway.

1. Menaquinol oxidase  71 protons
   2 H+ [cytosol] + Menaquinol 7 [cytosol] + 0.5 O2 [cytosol] -> H2O [cytosol] + 2 H+ [extracellular space] + Menaquinone 7 [cytosol]
   Genes: (k141_141_90 and k141_211_10) or (k141_32_81 and k141_32_82) or (k141_141_90 and k141_211_10 and k141_262_90 and k141_262_91)
   MetaNetX MNXR97037

2. Menauinol oxidase  72 protons
   4 H+ [cytosol] + Menaquinol 7 [cytosol] + 0.5 O2 [cytosol] -> H2O [cytosol] + 4 H+ [extracellular space] + Menaquinone 7 [cytosol]
   Genes: k141_32_80 and k141_32_81 and k141_32_82
   MetaNetX MNXR97038

3. FMN reductase  NADPH dependent
   FMN C17H19N4O9P + H+ + NADPH -> Flavin mononucleotide reduced C17H21N4O9P + NADP+  (cytosol)
   Genes: k141_262_52
   MetaNetX MNXR99608

4. Heme O synthase, EC 2.5.1.-
   Farnesyl diphosphate + H2O + Protoheme -> Heme O C49H56FeN4O5 + Diphosphate  (cytosol)
   Genes: k141_32_84
   Rhea 28070, 28071; KEGG R07411; MetaNetX MNXR100596

5. Nitrate reductase
   2 H+ [cytosol] + Menaquinol 7 [cytosol] + Nitrate [cytosol] -> H2O [cytosol] + 2 H+ [extracellular space] + Menaquinone 7 [cytosol] + Nitrite [cytosol]
   Genes: k141_75_186 or (k141_177_57 and k141_75_186) or (k141_40_30 and k141_65_10 and k141_65_7) or (k141_65_10 and k141_65_8 and k141_65_9)
   MetaNetX MNXR102059

Genes: k141_141_90, k141_211_10, k141_32_81, k141_32_82, k141_262_90, k141_262_91, k141_32_80, k141_262_52, k141_32_84, k141_75_186, k141_177_57, k141_40_30, k141_65_10, k141_65_7, k141_65_8, k141_65_9

Subsystem: Membrane bioenergetics